AGORA2 Escherichia coli p0305293 11: Tetrahydrobiopterin metabolism
Organism: Escherichia coli p0305293 11
3 reactions and 2 genes.

1. 6, 7-Dihydropteridine Reductase (DHPR), EC 1.5.1.34
   6,7-dihydrobiopterin + H+ + NADH -> NAD+ + 5,6,7,8-tetrahydrobiopterin  (cytosol)
   Genes: ECP030529311_RS04475

2. GTP Cyclohydrolase I (GTPCI), EC 3.5.4.16
   GTP + H2O -> 7,8-dihydroneopterin 3-triphosphate(4-) + Formate + H+  (cytosol)
   Genes: 1116099.3.2663_1.peg

3. NADPH:6, 7-Dihydropteridine Oxidoreductase Ec:1.5.1.34 (r0398)
   6,7-dihydrobiopterin + H+ + NADPH -> NADP+ + 5,6,7,8-tetrahydrobiopterin  (cytosol)
   Genes: ECP030529311_RS04475